Cardiolipin Biosynthesis CL(14:0/15:1(9Z)/18:1(11Z)/25:1(11Z)) (PW008942)

Organism: Saccharomyces cerevisiae S288C
Source: YMDB

Proteins:
Probable 1-acyl-sn-glycerol-3-phosphate acyltransferase (SLC1, YDL052C, P33333); Glycerol-3-phosphate O-acyltransferase 1 (GPT1, YBL011W, P32784); Glycerol-3-phosphate O-acyltransferase 2 (GPT2, YKR067W, P36148); Lysophospholipid acyltransferase (ALE1, YOR175C, Q08548); CDP-diacylglycerol--glycerol-3-phosphate 3-phosphatidyltransferase (PGS1, YCL004W, P25578); Phosphatidate cytidylyltransferase (CDS1, YBR029C, P38221); Cardiolipin synthase (CRD1, YDL142C, Q07560); Lipase 5 (TGL5, YOR081C, Q12043); Lipase 4 (TGL4, YKR089C, P36165); Phosphatidylglycerophosphatase GEP4, mitochondrial (GEP4, YHR100C, P38812); Taz1p (N1NWI7); Cld1p (N1P9W4); Mitochondrial distribution and morphology protein 35 (MDM35, YKL053C-A, O60200); Mitochondrial distribution and morphology protein 10 (MDM10, YAL010C, P18409); Maintenance of mitochondrial morphology protein 1 (MMM1, YLL006W, P41800); Mitochondrial distribution and morphology protein 34 (MDM34, YGL219C, P53083); Phosphatidate cytidylyltransferase, mitochondrial (TAM41, YGR046W, P53230); Protein UPS1, mitochondrial (UPS1, YLR193C, Q05776); Lysophosphatidic acid:oleoyl-CoA acyltransferase 1 (LOA1, YPR139C, Q06508); Mitochondrial distribution and morphology protein 12 (MDM12, YOL009C, Q92328)

Metabolites:
Coenzyme A; Glycerol 3-phosphate; Pyrophosphate; LPA(16:0/0:0); Cytidine triphosphate; Palmityl-CoA; Dihydroxyacetone phosphate; Cytidine monophosphate; NADPH; NADP; hexadec-2-enoyl-CoA; palmitoyl-CoA; hydron; water; phosphate; PA(16:0/16:1(9Z)); CL(14:0/15:1(9Z)/18:1(11Z)/25:1(11Z)); 1-MLCL(0:0/16:0/16:0/16:0); 2-MLCL(16:0/16:0/16:0/0:0); CDP-DG(14:0/15:1(9Z)); CDP-DG(18:1(11Z)/25:1(11Z)); PA(14:0/15:1(9Z)); PGP(16:0/16:0); PG(16:0/16:0); Glycerone phosphate

Reactions of these enzymes among the pathway's metabolites:
1. PA(14:0/15:1(9Z)) + Hydrogen Ion + Cytidine triphosphate => Pyrophosphate + CDP-DG(14:0/15:1(9Z)); enzyme: Phosphatidate cytidylyltransferase (CDS1), Phosphatidate cytidylyltransferase, mitochondrial (TAM41)
2. CDP-DG(14:0/15:1(9Z)) + Glycerol 3-phosphate => PGP(16:0/16:0) + Hydrogen Ion + Cytidine monophosphate; enzyme: CDP-diacylglycerol--glycerol-3-phosphate 3-phosphatidyltransferase (PGS1)
3. PGP(16:0/16:0) + water => phosphate + PG(16:0/16:0); enzyme: Phosphatidylglycerophosphatase GEP4, mitochondrial (GEP4)
4. PG(16:0/16:0) + CDP-DG(18:1(11Z)/25:1(11Z)) => Cytidine monophosphate + Hydrogen Ion + CL(14:0/15:1(9Z)/18:1(11Z)/25:1(11Z)); enzyme: Cardiolipin synthase (CRD1)
5. CL(14:0/15:1(9Z)/18:1(11Z)/25:1(11Z)) => 1-MLCL(0:0/16:0/16:0/16:0); enzyme: Cld1p (N1P9W4)
6. 2-MLCL(16:0/16:0/16:0/0:0) => CL(14:0/15:1(9Z)/18:1(11Z)/25:1(11Z)); enzyme: Taz1p (N1NWI7)